Folate biosynthesis in Treponema pallidum subsp. pertenue
Subsystem of 168.12 (emmamglass/PATHGENN), a genome-scale metabolic model of Treponema pallidum subsp. pertenue. It holds 5 reactions and 3 genes.
The model file names no subsystems; reactions are grouped by the subsystem or pathway that their identifiers have in BiGG, VMH, KEGG or MetaCyc, so a group may be only a fragment of its pathway.
Identifiers like wsu:WS2117 are KEGG genes, often of other species, which seem to stand in for this genome's matching genes.

- H2O + GTP → Formamidopyrimidine nucleoside triphosphate + H+ in the cytosol. Gtp 8,9-Hydrolase (EC 3.5.4.16), encoded by wsu:WS2117 or ped:ING2D1G_0962.
- H2O + Formamidopyrimidine nucleoside triphosphate ⇌ Formate + 2,5-Diaminopyrimidine nucleoside triphosphate + H+ in the cytosol. Formamidopyrimidine Nucleoside Triphosphate Amidohydrolase (EC 3.5.4.16), encoded by wsu:WS2117 or ped:ING2D1G_0962.
- 2,5-Diaminopyrimidine nucleoside triphosphate ⇌ 2,5-Diamino-6-(5'-triphosphoryl-3',4'-trihydroxy-2'-oxopentyl)- amino-4-oxopyrimidine in the cytosol. 2,5-Diaminopyrimidine Nucleoside Triphosphate Mutase (EC 3.5.4.16), encoded by wsu:WS2117 or ped:ING2D1G_0962.
- 2,5-Diamino-6-(5'-triphosphoryl-3',4'-trihydroxy-2'-oxopentyl)- amino-4-oxopyrimidine → 7,8-Dihydroneopterin 3'-triphosphate + H2O in the cytosol. 2-Amino-4-Hydroxy-6-(Erythro-1,2,3-Trihydroxypropyl) Dihydropteridine Triphosphate Hydrolase (EC 3.5.4.16), encoded by wsu:WS2117 or ped:ING2D1G_0962.
- Dihydropteroate + ATP + L-Glutamate → Dihydrofolate + ADP + Phosphate + H+ in the cytosol. 7,8-dihydrofolate synthetase (EC 6.3.2.12, 6.3.2.17), encoded by tpa:TP_0340.

Genes: wsu:WS2117, ped:ING2D1G_0962, tpa:TP_0340